One subsystem of SRR22360842_bin.8 (ParkinsonLab/Chicken_microbiome), a genome-scale metabolic model of an organism or community that the file does not name: 6 reactions and 2 genes.

- D-fructose-1,6-bisphosphate <=> Glycerone-phosphate + Glyceraldehyde3-phosphate in the cytosol. D-fructose-1,6-bisphosphate D-glyceraldehyde-3-phosphate-lyase (glycerone-phosphate-forming) (EC 4.1.2.13, 4.1.2.7), encoded by k141_60213_1946_1089.
- H+ + NADH + Glycerone-phosphate => NAD + Glycerol-3-phosphate in the cytosol. sn-Glycerol-3-phosphate:NAD+ 2-oxidoreductase (EC 1.1.1.94), encoded by k141_48848_1164_166.
- Sedoheptulose 1,7-bisphosphate <=> Glycerone-phosphate + D-Erythrose4-phosphate in the cytosol. Sedoheptulose 1,7-bisphosphate D-glyceraldehyde-3-phosphate-lyase (EC 4.1.2.13, 4.1.2.7), encoded by k141_60213_1946_1089.
- D-fructose-1-phosphate <=> Glycerone-phosphate + D-Glyceraldehyde in the cytosol. D-Fructose 1-phosphate D-glyceraldehyde-3-phosphate-lyase (EC 4.1.2.13, 4.1.2.7), encoded by k141_60213_1946_1089.
- 1,6-di-O-phosphonato-beta-D-fructofuranose <=> Glycerone-phosphate + Glyceraldehyde3-phosphate in the cytosol. beta-D-fructose-1,6-bisphosphate D-glyceraldehyde-3-phosphate-lyase (glycerone-phosphate-forming) (EC 4.1.2.13, 4.1.2.7), encoded by k141_60213_1946_1089.
- ATP + D-Tagatose 6-phosphate => H+ + ADP + D-Tagatose 1,6-biphosphate in the cytosol. ATP:D-tagatose-6-phosphate 1-phosphotransferase (EC 2.7.1.56), no gene assigned.

Genes: k141_48848_1164_166, k141_60213_1946_1089

Subsystem: 1,3-propanediol biosynthesis (engineered)